BiGGr 562_14013: Purine and Pyrimidine Biosynthesis
Organism: Escherichia coli (genome 562.14013)
26 reactions and 21 genes.
The model file names no subsystems; reactions are grouped by the subsystem or pathway that their identifiers have in BiGG, VMH, KEGG or MetaCyc, so a group may be only a fragment of its pathway.

- (S)-dihydroorotate + H2O <=> N-carbamoyl-L-aspartate(2-) + hydron in the cytosol. dihydroorotase (EC 3.5.2.3), encoded by OPABBGCH_02670.
- hydron + orotidine 5'-phosphate(3-) => CO2 + uridine 5'-monophosphate(2-) in the cytosol. orotidine-5'-phosphate decarboxylase (EC 4.1.1.23), encoded by OPABBGCH_02366.
- guanosine 5'-monophosphate(2-) + 2 hydron + NADPH(4-) => IMP(2-) + NADP(3-) + ammonium in the cytosol. GMP reductase (EC 1.7.1.7), encoded by OPABBGCH_03698.
- H2O + IMP(2-) <=> 5-formamido-1-(5-phospho-D-ribosyl)imidazole-4-carboxamide(2-) in the cytosol. IMP cyclohydrolase (EC 2.1.2.3, 3.5.4.10), encoded by OPABBGCH_04253.
- (6R)-10-formyltetrahydrofolate(2-) + 5-amino-1-(5-phospho-D-ribosyl)imidazole-4-carboxamide(2-) <=> 5-formamido-1-(5-phospho-D-ribosyl)imidazole-4-carboxamide(2-) + (6S)-5,6,7,8-tetrahydrofolate(2-) in the cytosol. phosphoribosylaminoimidazolecarboxamide formyltransferase (EC 2.1.2.3), encoded by OPABBGCH_04253.
- (6R)-10-formyltetrahydrofolate(2-) + N(1)-(5-phospho-beta-D-ribosyl)glycinamide(1-) <=> N(2)-formyl-N(1)-(5-phospho-beta-D-ribosyl)glycinamide(2-) + hydron + (6S)-5,6,7,8-tetrahydrofolate(2-) in the cytosol. phosphoribosylglycinamide formyltransferase (EC 2.1.2.2), encoded by OPABBGCH_01114.
- ATP(4-) + N(2)-formyl-N(1)-(5-phospho-beta-D-ribosyl)glycinamide(2-) + L-glutamine + H2O => ADP(3-) + 2-formamido-N(1)-(5-O-phosphonato-beta-D-ribosyl)acetamidine + L-glutamate(1-) + hydron + phosphate in the cytosol. phosphoribosylformylglycinamidine synthase (EC 6.3.5.3), encoded by OPABBGCH_01053.
- ATP(4-) + glycine + 5-phospho-beta-D-ribosylaminium(1-) <=> ADP(3-) + N(1)-(5-phospho-beta-D-ribosyl)glycinamide(1-) + hydron + phosphate in the cytosol. phosphoribosylglycinamide synthase (EC 6.3.4.13), encoded by OPABBGCH_04254.
- ATP(4-) + formate + N(1)-(5-phospho-beta-D-ribosyl)glycinamide(1-) => ADP(3-) + N(2)-formyl-N(1)-(5-phospho-beta-D-ribosyl)glycinamide(2-) + hydron + phosphate in the cytosol. GAR transformylase-T (EC 2.1.2, 2.1.2.-), encoded by OPABBGCH_01772.
- H2O + IMP(2-) + NAD(1-) => hydron + NADH(2-) + 5'-xanthylate(2-) in the cytosol. IMP dehydrogenase (EC 1.1.1.205), encoded by OPABBGCH_01105.
- ATP(4-) + L-glutamine + H2O + 5'-xanthylate(2-) => adenosine 5'-monophosphate(2-) + L-glutamate(1-) + guanosine 5'-monophosphate(2-) + 2 hydron + diphosphate(3-) in the cytosol. GMP synthase (EC 6.3.5.2), encoded by OPABBGCH_01106.
- N(6)-(1,2-dicarboxylatoethyl)-AMP(4-) <=> adenosine 5'-monophosphate(2-) + fumarate(2-) in the cytosol. adenylsuccinate lyase (EC 4.3.2.2), encoded by OPABBGCH_02582.
- SAICAR(4-) <=> 5-amino-1-(5-phospho-D-ribosyl)imidazole-4-carboxamide(2-) + fumarate(2-) in the cytosol. adenylosuccinate lyase (EC 4.3.2.2), encoded by OPABBGCH_02582.
- (S)-dihydroorotate + fumarate(2-) => orotate + succinate(2-) in the cytosol. Fumarate dependent DHORD (EC 1.3.98.1), no gene assigned.
- orotidine 5'-phosphate(3-) + diphosphate(3-) <=> orotate + 5-O-phosphonato-alpha-D-ribofuranosyl diphosphate(5-) in the cytosol. orotate phosphoribosyltransferase (EC 2.4.2.10), encoded by OPABBGCH_04620.
- L-glutamine + H2O + 5-O-phosphonato-alpha-D-ribofuranosyl diphosphate(5-) => L-glutamate(1-) + diphosphate(3-) + 5-phospho-beta-D-ribosylaminium(1-) in the cytosol. glutamine phosphoribosyldiphosphate amidotransferase (EC 2.4.2.14), encoded by OPABBGCH_01282.
- ATP(4-) + ammonium + 5'-xanthylate(2-) => adenosine 5'-monophosphate(2-) + guanosine 5'-monophosphate(2-) + 2 hydron + diphosphate(3-) in the cytosol. GMP synthase (EC 6.3.5.2), encoded by OPABBGCH_01106.
- L-aspartate(1-) + GTP(4-) + IMP(2-) => N(6)-(1,2-dicarboxylatoethyl)-AMP(4-) + GDP(3-) + 2 hydron + phosphate in the cytosol. adenylosuccinate synthase (EC 6.3.4.4), encoded by OPABBGCH_04075.
- (S)-dihydroorotate + menaquinone-8 => menaquinol-8 + orotate in the cytosol. dihydroorotic acid (menaquinone-8), encoded by OPABBGCH_02782.
- 5-amino-1-(5-phosphonato-D-ribosyl)imidazole-4-carboxylate <=> 5-carboxylatoamino-1-(5-O-phosphonato-D-ribosyl)imidazole(3-) in the cytosol. phosphoribosylaminoimidazole carboxylase (mutase rxn) (EC 5.4.99.18), encoded by OPABBGCH_03261.
- (S)-dihydroorotate + ubiquinone-8 => orotate + ubiquinol-8 in the cytosol. dihydoorotic acid dehydrogenase (quinone8), encoded by OPABBGCH_02782.
- ATP(4-) + L-glutamine + H2O + UTP(4-) => ADP(3-) + CTP(4-) + L-glutamate(1-) + 2 hydron + phosphate in the cytosol. CTP synthase (glutamine) (EC 6.3.4.2), encoded by OPABBGCH_00800.
- 5-amino-1-(5-phosphonato-D-ribosyl)imidazole-4-carboxylate + L-aspartate(1-) + ATP(4-) => SAICAR(4-) + ADP(3-) + hydron + phosphate in the cytosol. phosphoribosylaminoimidazolesuccinocarboxamide synthase (EC 6.3.2.6), encoded by OPABBGCH_01138.
- D-ribofuranose 5-phosphate(2-) + uracil <=> H2O + pseudouridine 5'-phosphate(2-) in the cytosol. yUMP synthetase, encoded by OPABBGCH_01428.
- ATP(4-) + pseudouridine => ADP(3-) + hydron + pseudouridine 5'-phosphate(2-) in the cytosol. pseudouridine kinase, encoded by OPABBGCH_01427.
- N(epsilon)-(5'-guanylyl)-N(alpha)-acetyl-L-lysine methyl ester(1-) + H2O => guanosine 5'-monophosphate(2-) + N(alpha)-acetyl-L-lysine methyl ester(1+) in the cytosol. Purine Nucleoside Phorphoramidase, encoded by OPABBGCH_02628.